Fluorobenzoate degradation - Burkholderia mallei ATCC 23344
KEGG pathway bma00364
Organism: Burkholderia mallei ATCC 23344 (Prokaryotes > Bacteria > Betaproteobacteria > Burkholderia)
Projected from a reference pathway through KEGG orthologs, so not all of it need apply to this organism.
Class: Metabolism > Xenobiotics biodegradation and metabolism

## Reactions
  2-Fluorobenzoate => 2-Fluorocyclohexadiene-cis,cis-1,2-diol-1-carboxylate. 2-Fluorobenzoate + NADH + H+ + Oxygen <=> 2-Fluorocyclohexadiene-cis,cis-1,2-diol-1-carboxylate + NAD+ (R08100, EC 1.14.12.10). Catalysed by benzoate/toluate 1,2-dioxygenase subunit alpha: benA (BMAA0187); benzoate/toluate 1,2-dioxygenase subunit beta: benB (BMAA0186); benzoate/toluate 1,2-dioxygenase reductase component: benC (BMAA0185).
  2-Fluorobenzoate => 6-Fluorocyclohexadiene-cis,cis-1,2-diol-1-carboxylate. 2-Fluorobenzoate + NADH + H+ + Oxygen <=> 6-Fluorocyclohexadiene-cis,cis-1,2-diol-1-carboxylate + NAD+ (R08101, EC 1.14.12.10). Catalysed by benzoate/toluate 1,2-dioxygenase subunit alpha: benA; benzoate/toluate 1,2-dioxygenase subunit beta: benB; benzoate/toluate 1,2-dioxygenase reductase component: benC.
  3-Fluorocatechol => 2-Fluoro-cis,cis-muconate. 3-Fluorocatechol + Oxygen <=> 2-Fluoro-cis,cis-muconate (R08114, EC 1.13.11.1). Catalysed by catechol 1,2-dioxygenase: catA (BMAA0199).
  5-Fluoromuconolactone => 2-Maleylacetate. 5-Fluoromuconolactone + H2O <=> 2-Maleylacetate + Hydrofluoric acid (R08120, EC 3.1.1.45). Catalysed by carboxymethylenebutenolidase: BMAA0324.
  4-Fluorocatechol => 3-Fluoro-cis,cis-muconate. 4-Fluorocatechol + Oxygen <=> 3-Fluoro-cis,cis-muconate (R08115, EC 1.13.11.1). Catalysed by catechol 1,2-dioxygenase: catA.
  3-Fluoro-cis,cis-muconate <=> 4-Fluoromuconolactone (R08116, EC 5.5.1.1). Catalysed by muconate cycloisomerase: catB (BMAA0200).
  4-Fluoromuconolactone => 2-Maleylacetate. 4-Fluoromuconolactone + H2O <=> 2-Maleylacetate + Hydrofluoric acid (R08121, EC 3.1.1.45). Catalysed by carboxymethylenebutenolidase: BMAA0324.
  3-Fluorobenzoate => 3-Fluorocyclohexadiene-cis,cis-1,2-diol-1-carboxylate. 3-Fluorobenzoate + NADH + Oxygen + H+ <=> 3-Fluorocyclohexadiene-cis,cis-1,2-diol-1-carboxylate + NAD+ (R08108, EC 1.14.12.10). Catalysed by benzoate/toluate 1,2-dioxygenase subunit alpha: benA; benzoate/toluate 1,2-dioxygenase subunit beta: benB; benzoate/toluate 1,2-dioxygenase reductase component: benC.
  3-Fluorocyclohexadiene-cis,cis-1,2-diol-1-carboxylate => 3-Fluorocatechol. 3-Fluorocyclohexadiene-cis,cis-1,2-diol-1-carboxylate + NAD+ <=> 3-Fluorocatechol + NADH + CO2 + H+ (R08111, EC 1.3.1.25). Catalysed by dihydroxycyclohexadiene carboxylate dehydrogenase: BMAA0184.
  3-Fluorobenzoate => 5-Fluorocyclohexadiene-cis,cis-1,2-diol-1-carboxylate. 3-Fluorobenzoate + NADH + H+ + Oxygen <=> 5-Fluorocyclohexadiene-cis,cis-1,2-diol-1-carboxylate + NAD+ (R08109, EC 1.14.12.10). Catalysed by benzoate/toluate 1,2-dioxygenase subunit alpha: benA; benzoate/toluate 1,2-dioxygenase subunit beta: benB; benzoate/toluate 1,2-dioxygenase reductase component: benC.
  5-Fluorocyclohexadiene-cis,cis-1,2-diol-1-carboxylate => 4-Fluorocatechol. 5-Fluorocyclohexadiene-cis,cis-1,2-diol-1-carboxylate + NAD+ <=> 4-Fluorocatechol + NADH + CO2 + H+ (R08112, EC 1.3.1.25). Catalysed by dihydroxycyclohexadiene carboxylate dehydrogenase: BMAA0184.
  4-Fluorobenzoate => 4-Fluorocyclohexadiene-cis,cis-1,2-diol-1-carboxylate. 4-Fluorobenzoate + NADH + H+ + Oxygen <=> 4-Fluorocyclohexadiene-cis,cis-1,2-diol-1-carboxylate + NAD+ (R08110, EC 1.14.12.10). Catalysed by benzoate/toluate 1,2-dioxygenase subunit alpha: benA; benzoate/toluate 1,2-dioxygenase subunit beta: benB; benzoate/toluate 1,2-dioxygenase reductase component: benC.
  4-Fluorocyclohexadiene-cis,cis-1,2-diol-1-carboxylate => 4-Fluorocatechol. 4-Fluorocyclohexadiene-cis,cis-1,2-diol-1-carboxylate + NAD+ <=> 4-Fluorocatechol + NADH + CO2 + H+ (R08113, EC 1.3.1.25). Catalysed by dihydroxycyclohexadiene carboxylate dehydrogenase: BMAA0184.

## Other genes on the map
  BMA2838: carboxymethylenebutenolidase
